A KEGG organism pathway
Organism: Bacillus cereus AH187 (Prokaryotes > Bacteria > Bacilli > Bacillus)
Projected from a reference pathway through KEGG orthologs, so not all of it need apply to this organism.
Only part of this genome's gene assignments is listed here. (part 6 of 8)

Further reactions
Pyridoxine <=> Pyridoxine phosphate. ATP + Pyridoxine <=> ADP + Pyridoxine phosphate (R01909, EC 2.7.1.35). Catalysed by pyridoxine kinase: thiD2 (BCAH187_A5593).
Glycine <=> L-2-Amino-3-oxobutanoic acid. Acetyl-CoA + Glycine <=> CoA + L-2-Amino-3-oxobutanoic acid (R00371, EC 2.3.1.29). Catalysed by glycine C-acetyltransferase: BCAH187_A0748.
Ammonia <=> Hydroxylamine. Ammonia + NAD+ + H2O <=> Hydroxylamine + NADH + H+ (R00143, EC 1.7.99.1). Catalysed by hydroxylamine reductase: BCAH187_A3471.
L-Aspartate <=> D-Aspartate (R00491, EC 5.1.1.13). Catalysed by aspartate racemase: BCAH187_A2706.
Acetate <=> Acetyl adenylate. ATP + Acetate <=> Diphosphate + Acetyl adenylate (R00316, EC 6.2.1.1). Catalysed by acetyl-CoA synthetase: BCAH187_A2609, BCAH187_A4780, acsA.
Acetyl adenylate <=> Acetyl-CoA. Acetyl adenylate + CoA <=> AMP + Acetyl-CoA (R00236, EC 6.2.1.1). Catalysed by acetyl-CoA synthetase: BCAH187_A2609, BCAH187_A4780, acsA.
Acetaldehyde <=> Acetate. Acetaldehyde + NAD+ + H2O <=> Acetate + NADH + H+ (R00710, EC 1.2.1.3). Catalysed by aldehyde dehydrogenase (NAD+): BCAH187_A1438, BCAH187_A2882, BCAH187_A3572, BCAH187_A3579.
Acetaldehyde <=> Phosphonoacetaldehyde. Phosphonoacetaldehyde + H2O <=> Acetaldehyde + Orthophosphate (R00747, EC 3.11.1.1). Catalysed by phosphonoacetaldehyde hydrolase: phnX (BCAH187_A1480).
Pyruvate <=> (R)-Lactate. (R)-Lactate + 2 Ferricytochrome c <=> Pyruvate + 2 Ferrocytochrome c + 2 H+ (R00197, EC 1.1.2.4). Catalysed by D-lactate dehydrogenase (cytochrome): BCAH187_A3536.
Pyruvate <=> Acetyl phosphate. Pyruvate + Orthophosphate + Oxygen <=> Acetyl phosphate + Hydrogen peroxide + CO2 (R00207, EC 1.2.3.3). Catalysed by pyruvate oxidase: BCAH187_A2495.
Pyruvate <=> Acetyl-CoA. Acetyl-CoA + Formate <=> CoA + Pyruvate (R00212, EC 2.3.1.54). Catalysed by formate C-acetyltransferase: pfl (BCAH187_A0565).
Pyruvate <=> (S)-Lactate. (S)-Lactate + NAD+ <=> Pyruvate + NADH + H+ (R00703, EC 1.1.1.27). Catalysed by L-lactate dehydrogenase: ldh1 (BCAH187_A2028), ldh2 (BCAH187_A5012), ldh3 (BCAH187_A5142).
Pyruvate <=> L-Cysteine. L-Cysteine + H2O <=> Hydrogen sulfide + Pyruvate + Ammonia (R00782, EC 4.4.1.1, 4.4.1.13). Catalysed by cysteine-S-conjugate beta-lyase: BCAH187_A4390; cysteine-S-conjugate beta-lyase: BCAH187_A5050; cystathionine gamma-lyase / homocysteine desulfhydrase: BCAH187_A4505.
L-Cystine <=> Thiocysteine. L-Cystine + H2O <=> Pyruvate + Ammonia + Thiocysteine (R02408, EC 4.4.1.1, 4.4.1.13). Catalysed by cysteine-S-conjugate beta-lyase: BCAH187_A4390; cysteine-S-conjugate beta-lyase: BCAH187_A5050; cystathionine gamma-lyase / homocysteine desulfhydrase: BCAH187_A4505.
L-Cysteate <=> 3-Sulfopyruvate. L-Cysteate + 2-Oxoglutarate <=> 3-Sulfopyruvate + L-Glutamate (R02433, EC 2.6.1.1). Catalysed by aspartate aminotransferase: aspB.
Pyruvate <=> D-Alanine. D-Alanine + 2-Oxoglutarate <=> Pyruvate + D-Glutamate (R01148, EC 2.6.1.21). Catalysed by D-alanine transaminase: dat1, dat2.
D-Alanine <=> D-Alanyl-D-alanine. ATP + 2 D-Alanine <=> ADP + Orthophosphate + D-Alanyl-D-alanine (R01150, EC 6.3.2.4). Catalysed by D-alanine-D-alanine ligase: BCAH187_A0279, ddlB (BCAH187_A2666).
D-Alanine <=> O-D-Alanyl-poly(ribitol phosphate). ATP + D-Alanine + Poly(ribitol phosphate) <=> AMP + Diphosphate + O-D-Alanyl-poly(ribitol phosphate) (R02718, EC 6.1.1.13). Catalysed by D-alanine--poly(phosphoribitol) ligase subunit 1: dltA (BCAH187_A1530); D-alanine--poly(phosphoribitol) ligase subunit 2: dltC (BCAH187_A1528).
Pyruvate <=> D-Alanine. D-Amino acid + Pyruvate <=> 2-Oxo acid + D-Alanine (R01344, EC 2.6.1.21). Catalysed by D-alanine transaminase: dat1, dat2.
Pyruvate <=> Mercaptopyruvate. Mercaptopyruvate + Thioredoxin <=> Hydrogen sulfide + Pyruvate + Thioredoxin disulfide (R03105, EC 2.8.1.2). Catalysed by thiosulfate/3-mercaptopyruvate sulfurtransferase: BCAH187_A1745.
L-Cysteine <=> D-Cysteine (R00903, EC 5.1.1.10). Catalysed by amino-acid racemase: BCAH187_A2335, BCAH187_A4889.
D-Cysteine <=> Pyruvate. D-Cysteine + H2O <=> Hydrogen sulfide + Ammonia + Pyruvate (R01874, EC 4.4.1.15). Catalysed by D-cysteine desulfhydrase: BCAH187_A3263.
3-Sulfinylpyruvate <=> 3-Sulfino-L-alanine. 3-Sulfino-L-alanine + 2-Oxoglutarate <=> 3-Sulfinylpyruvate + L-Glutamate (R02619, EC 2.6.1.1). Catalysed by aspartate aminotransferase: aspB.
L-Cysteine + [Enzyme]-cysteine <=> [Enzyme]-S-sulfanylcysteine. [Enzyme]-cysteine + L-Cysteine <=> [Enzyme]-S-sulfanylcysteine + L-Alanine (R07460, EC 2.8.1.7). Catalysed by cysteine desulfurase: BCAH187_A4530, BCAH187_A4564, BCAH187_A4783.
Taurine <=> Sulfoacetaldehyde. Taurine + Pyruvate <=> Sulfoacetaldehyde + L-Alanine (R05652, EC 2.6.1.77). Catalysed by taurine-pyruvate aminotransferase: BCAH187_A1778.
Mercaptopyruvate <=> L-Cysteine. L-Cysteine + 2-Oxoglutarate <=> Mercaptopyruvate + Glutamate (R00896, EC 2.6.1.1). Catalysed by aspartate aminotransferase: aspB.
Phosphoenolpyruvate <=> Pyruvate. Nucleoside triphosphate + Pyruvate <=> NDP + Phosphoenolpyruvate (R02320, EC 2.7.1.40). Catalysed by pyruvate kinase: pykA1, pyk.
Oxaloacetate <=> L-Aspartate. L-Aspartate + H2O + Oxygen <=> Oxaloacetate + Ammonia + Hydrogen peroxide (R00357, EC 1.4.3.16). Catalysed by L-aspartate oxidase: nadB.
2-Oxoglutarate <=> Succinyl-CoA. 2-Oxoglutarate + CoA + NAD+ <=> Succinyl-CoA + CO2 + NADH + H+ (R08549, EC 1.2.1.105). Catalysed by 2-oxoglutarate dehydrogenase E1 component: odhA; dihydrolipoyl dehydrogenase: acoL, pdhD, bfmbC; 2-oxoglutarate dehydrogenase E2 component (dihydrolipoamide succinyltransferase): odhB.
D-Glutamate <=> D-Glutamine. D-Glutamine + H2O <=> D-Glutamate + Ammonia (R01579, EC 3.5.1.2). Catalysed by glutaminase: glsA1, glsA2; phosphoribosylformylglycinamidine synthase subunit PurQ / glutaminase: purQ.
L-Glutamine <=> D-Glutamine (R00579, EC 5.1.1.10). Catalysed by amino-acid racemase: BCAH187_A2335, BCAH187_A4889.
5'-Methylthioadenosine <=> 5'-S-Methyl-5'-thioinosine. 5'-Methylthioadenosine + H2O <=> 5'-S-Methyl-5'-thioinosine + Ammonia (R09660, EC 3.5.4.31). Catalysed by 5-methylthioadenosine/S-adenosylhomocysteine deaminase: BCAH187_A1981.
2-Hydroxy-2,4-pentadienoate <=> 2-Hydroxy-6-oxonona-2,4-diene-1,9-dioate. 2-Hydroxy-2,4-pentadienoate + Succinate <=> 2-Hydroxy-6-oxonona-2,4-diene-1,9-dioate + H2O (R02603, EC 3.7.1.14). Catalysed by 2-hydroxy-6-oxonona-2,4-dienedioate hydrolase: BCAH187_A3313.
2-Hydroxy-6-oxoocta-2,4,7-trienoate <=> 3-Vinylcatechol. 3-Vinylcatechol + Oxygen <=> 2-Hydroxy-6-oxoocta-2,4,7-trienoate (R05404, EC 1.13.11.2). Catalysed by catechol 2,3-dioxygenase: BCAH187_A3546, BCAH187_A4491.
2-Methylpropanoyl-CoA <=> 2-Methylprop-2-enoyl-CoA. 2-Methylpropanoyl-CoA + Acceptor <=> 2-Methylprop-2-enoyl-CoA + Reduced acceptor (R02661, EC 1.3.8.1). Catalysed by butyryl-CoA dehydrogenase: BCAH187_A5519.
(S)-3-Hydroxyisobutyrate <=> (S)-Methylmalonate semialdehyde. (S)-3-Hydroxyisobutyrate + NAD+ <=> (S)-Methylmalonate semialdehyde + NADH + H+ (R05066, EC 1.1.1.31). Catalysed by 3-hydroxyisobutyrate dehydrogenase: BCAH187_A4173.
(S)-Methylmalonate semialdehyde <=> Propanoyl-CoA. (S)-Methylmalonate semialdehyde + CoA + NAD+ <=> Propanoyl-CoA + CO2 + NADH + H+ (R00935, EC 1.2.1.27). Catalysed by malonate-semialdehyde dehydrogenase (acetylating) / methylmalonate-semialdehyde dehydrogenase: mmsA1.
(S)-Methylmalonate semialdehyde <=> Methylmalonate. (S)-Methylmalonate semialdehyde + NAD+ + H2O <=> Methylmalonate + NADH + H+ (R03869, EC 1.2.1.3). Catalysed by aldehyde dehydrogenase (NAD+): BCAH187_A1438, BCAH187_A2882, BCAH187_A3572, BCAH187_A3579.
(S)-Methylmalonate semialdehyde <=> L-3-Aminoisobutanoate. L-3-Aminoisobutanoate + 2-Oxoglutarate <=> (S)-Methylmalonate semialdehyde + L-Glutamate (R04188, EC 2.6.1.22). Catalysed by 4-aminobutyrate aminotransferase / (S)-3-amino-2-methylpropionate transaminase / 5-aminovalerate transaminase: gabT.
2-Methylpropanoyl-CoA <=> [Dihydrolipoyllysine-residue (2-methylpropanoyl)transferase] S-(2-methylpropanoyl)dihydrolipoyllysine. 2-Methylpropanoyl-CoA + Enzyme N6-(dihydrolipoyl)lysine <=> CoA + [Dihydrolipoyllysine-residue (2-methylpropanoyl)transferase] S-(2-methylpropanoyl)dihydrolipoyllysine (R02662, EC 2.3.1.168). Catalysed by 2-oxoisovalerate dehydrogenase E2 component (dihydrolipoyl transacylase): bfmbB.
Phenylpyruvate <=> 2-Hydroxyphenylacetate. Phenylpyruvate + Oxygen <=> 2-Hydroxyphenylacetate + CO2 (R01372, EC 1.13.11.27). Catalysed by 4-hydroxyphenylpyruvate dioxygenase: hppD.
D-Phenylalanine <=> Phenylpyruvate. D-Phenylalanine + 2-Oxoglutarate <=> Phenylpyruvate + D-Glutamate (R01582, EC 2.6.1.21). Catalysed by D-alanine transaminase: dat1, dat2.
2-Phenylacetamide <=> Phenylacetic acid. 2-Phenylacetamide + H2O <=> Phenylacetic acid + Ammonia (R02540, EC 3.5.1.4). Catalysed by amidase: BCAH187_A2026, BCAH187_A2171, BCAH187_A2654.
L-Phenylalanine <=> L-Tyrosine. Tetrahydrobiopterin + L-Phenylalanine + Oxygen <=> Dihydrobiopterin + L-Tyrosine + H2O (R01795, EC 1.14.16.1). Catalysed by phenylalanine-4-hydroxylase: BCAH187_A4489.
Isoquercitrin <=> Rutin. Rutin + H2O <=> Isoquercitrin + beta-L-Rhamnose (R13063, EC 3.2.1.40). Catalysed by alpha-L-rhamnosidase: BCAH187_A2347.
Itaconate <=> Itaconyl-CoA. ATP + Itaconate + CoA <=> ADP + Orthophosphate + Itaconyl-CoA (R02404, EC 6.2.1.5). Catalysed by succinyl-CoA synthetase alpha subunit: sucD; succinyl-CoA synthetase beta subunit: sucC.
Glycerone phosphate <=> Methylglyoxal. Glycerone phosphate <=> Methylglyoxal + Orthophosphate (R01016, EC 4.2.3.3). Catalysed by methylglyoxal synthase: mgsA (BCAH187_A1700).
GTP <=> Guanosine 3'-diphosphate 5'-triphosphate. ATP + GTP <=> AMP + Guanosine 3'-diphosphate 5'-triphosphate (R00429, EC 2.7.6.5). Catalysed by GTP diphosphokinase / guanosine-3',5'-bis(diphosphate) 3'-diphosphatase: BCAH187_A2548, relA (BCAH187_A4541); GTP pyrophosphokinase: BCAH187_A1358, BCAH187_A4476.
Guanosine 3'-diphosphate 5'-triphosphate <=> Guanosine 3',5'-bis(diphosphate). Guanosine 3'-diphosphate 5'-triphosphate + H2O <=> Guanosine 3',5'-bis(diphosphate) + Orthophosphate (R03409, EC 3.6.1.11, 3.6.1.40). Catalysed by exopolyphosphatase / guanosine-5'-triphosphate,3'-diphosphate pyrophosphatase: BCAH187_A4116.
Guanosine 3',5'-bis(diphosphate) <=> GDP. Guanosine 3',5'-bis(diphosphate) + H2O <=> GDP + Diphosphate (R00336, EC 3.1.7.2). Catalysed by GTP diphosphokinase / guanosine-3',5'-bis(diphosphate) 3'-diphosphatase: BCAH187_A2548, relA.
GDP <=> GTP. GTP + Pyruvate <=> GDP + Phosphoenolpyruvate (R00430, EC 2.7.1.40). Catalysed by pyruvate kinase: pykA1, pyk.
Guanosine <=> Guanine. Guanosine + H2O <=> Guanine + D-Ribose (R01677, EC 3.2.2.1). Catalysed by purine nucleosidase: BCAH187_A2939, BCAH187_A3569, BCAH187_A5283, BCAH187_C0090.
Guanine <=> GMP. GMP + Diphosphate <=> Guanine + 5-Phospho-alpha-D-ribose 1-diphosphate (R01229, EC 2.4.2.22, 2.4.2.8). Catalysed by hypoxanthine phosphoribosyltransferase: hpt (BCAH187_A0075), hpt2 (BCAH187_A4958); xanthine phosphoribosyltransferase: xpt (BCAH187_A1737).
Xanthosine <=> Xanthine. Xanthosine + H2O <=> Xanthine + D-Ribose (R02143, EC 3.2.2.1). Catalysed by purine nucleosidase: BCAH187_A2939, BCAH187_A3569, BCAH187_A5283, BCAH187_C0090.
Xanthine <=> Xanthosine 5'-phosphate. Xanthosine 5'-phosphate + Diphosphate <=> Xanthine + 5-Phospho-alpha-D-ribose 1-diphosphate (R02142, EC 2.4.2.22, 2.4.2.8). Catalysed by hypoxanthine phosphoribosyltransferase: hpt, hpt2; xanthine phosphoribosyltransferase: xpt.
Xanthosine 5'-phosphate <=> Xanthosine. Xanthosine 5'-phosphate + H2O <=> Xanthosine + Orthophosphate (R02719, EC 3.1.3.5). Catalysed by 5'-nucleotidase: BCAH187_A4233; 5'-nucleotidase / UDP-sugar diphosphatase: BCAH187_A3181.
Xanthosine <=> Xanthine. Xanthosine + Orthophosphate <=> Xanthine + alpha-D-Ribose 1-phosphate (R02297, EC 2.4.2.1). Catalysed by purine-nucleoside phosphorylase: BCAH187_A4219; purine-nucleoside phosphorylase: deoD.
dGTP <=> dGMP. dGTP + H2O <=> dGMP + Diphosphate (R01855, EC 3.6.1.-). Catalysed by XTP/dITP diphosphohydrolase: BCAH187_A4620.
Deoxyguanosine <=> dGMP. ATP + Deoxyguanosine <=> ADP + dGMP (R01967, EC 2.7.1.113). Catalysed by deoxyguanosine kinase: BCAH187_A0022.
Deoxyguanosine <=> dGMP. dGMP + H2O <=> Deoxyguanosine + Orthophosphate (R01968, EC 3.1.3.5). Catalysed by 5'-nucleotidase: BCAH187_A4233; 5'-nucleotidase / UDP-sugar diphosphatase: BCAH187_A3181.
Deoxyguanosine <=> Guanine. Deoxyguanosine + Orthophosphate <=> Guanine + 2-Deoxy-D-ribose 1-phosphate (R01969, EC 2.4.2.1). Catalysed by purine-nucleoside phosphorylase: BCAH187_A4219; purine-nucleoside phosphorylase: deoD.
GTP <=> dGTP. GTP + Formate <=> dGTP + CO2 + H2O (R11633, EC 1.1.98.6). Catalysed by ribonucleoside-triphosphate reductase (formate): BCAH187_A3629.
Dihydrofolate <=> Folate. Dihydrofolate + NAD+ <=> Folate + NADH + H+ (R02235, EC 1.5.1.3). Catalysed by dihydrofolate reductase: dfrA.
Folate <=> Tetrahydrofolate. Tetrahydrofolate + 2 NAD+ <=> Folate + 2 NADH + 2 H+ (R00937, EC 1.5.1.3). Catalysed by dihydrofolate reductase: dfrA.
Folinic acid <=> 5,10-Methenyltetrahydrofolate. ATP + Folinic acid + H+ <=> ADP + Orthophosphate + 5,10-Methenyltetrahydrofolate (R02301, EC 6.3.3.2). Catalysed by 5-formyltetrahydrofolate cyclo-ligase: BCAH187_A4398.
Tetrahydrofolate <=> 10-Formyltetrahydrofolate. L-Methionyl-tRNA + 10-Formyltetrahydrofolate <=> Tetrahydrofolate + N-Formylmethionyl-tRNA (R03940, EC 2.1.2.9). Catalysed by methionyl-tRNA formyltransferase: fmt (BCAH187_A3914), BCAH187_A5268.
Tetrahydrofolate <=> 5,10-Methenyltetrahydrofolate. 5'-Phosphoribosylglycinamide + 5,10-Methenyltetrahydrofolate + H2O <=> 5'-Phosphoribosyl-N-formylglycinamide + Tetrahydrofolate (R04326, EC 2.1.2.2). Catalysed by phosphoribosylglycinamide formyltransferase 1: purN.
Folate <=> Tetrahydrofolate. Tetrahydrofolate + 2 NADP+ <=> Folate + 2 NADPH + 2 H+ (R00940, EC 1.5.1.3). Catalysed by dihydrofolate reductase: dfrA.
Dihydrofolate <=> Folate. Dihydrofolate + NADP+ <=> Folate + NADPH + H+ (R02236, EC 1.5.1.3). Catalysed by dihydrofolate reductase: dfrA.
L-Methionine <=> Methanethiol. O-Acetyl-L-homoserine + Methanethiol <=> L-Methionine + Acetate (R00651, EC 2.5.1.49). Catalysed by O-acetylhomoserine (thiol)-lyase: BCAH187_A5585.
Thiosulfate <=> Sulfite. Thiosulfate + Cyanide ion <=> Sulfite + Thiocyanate (R01931, EC 2.8.1.1). Catalysed by thiosulfate/3-mercaptopyruvate sulfurtransferase: BCAH187_A1745.
Adenosine <=> Adenine. Adenosine + H2O <=> Adenine + D-Ribose (R01245, EC 3.2.2.1). Catalysed by purine nucleosidase: BCAH187_A2939, BCAH187_A3569, BCAH187_A5283, BCAH187_C0090.
Adenosine <=> Adenine. Adenosine + Orthophosphate <=> Adenine + alpha-D-Ribose 1-phosphate (R01561, EC 2.4.2.1). Catalysed by purine-nucleoside phosphorylase: BCAH187_A4219; purine-nucleoside phosphorylase: deoD; purine-nucleoside/S-methyl-5'-thioadenosine phosphorylase / adenosine deaminase: BCAH187_A3953.
AMP <=> Adenine. AMP + Diphosphate <=> Adenine + 5-Phospho-alpha-D-ribose 1-diphosphate (R00190, EC 2.4.2.7). Catalysed by adenine phosphoribosyltransferase: apt1 (BCAH187_A4542).
dATP <=> dADP. dATP + Pyruvate <=> dADP + Phosphoenolpyruvate (R01138, EC 2.7.1.40). Catalysed by pyruvate kinase: pykA1, pyk.
dADP <=> dAMP. ATP + dAMP <=> ADP + dADP (R01547, EC 2.7.4.3). Catalysed by adenylate kinase: adk.
dAMP <=> Deoxyadenosine. dAMP + H2O <=> Deoxyadenosine + Orthophosphate (R02088, EC 3.1.3.5). Catalysed by 5'-nucleotidase: BCAH187_A4233; 5'-nucleotidase / UDP-sugar diphosphatase: BCAH187_A3181.
Deoxyadenosine <=> Adenine. Deoxyadenosine + Orthophosphate <=> Adenine + 2-Deoxy-D-ribose 1-phosphate (R02557, EC 2.4.2.1). Catalysed by purine-nucleoside phosphorylase: BCAH187_A4219; purine-nucleoside phosphorylase: deoD.
dAMP <=> Deoxyadenosine. ATP + Deoxyadenosine <=> ADP + dAMP (R02089, EC 2.7.1.76). Catalysed by deoxyadenosine/deoxycytidine kinase: BCAH187_A0021.
ATP <=> dATP. ATP + Formate <=> dATP + CO2 + H2O (R11634, EC 1.1.98.6). Catalysed by ribonucleoside-triphosphate reductase (formate): BCAH187_A3629.
Methanesulfonic acid <=> Sulfite. Methanesulfonic acid + Reduced FMN + Oxygen <=> FMN + Sulfite + H2O + Formaldehyde (R10206, EC 1.14.14.34, 1.14.14.5). Catalysed by alkanesulfonate monooxygenase: ssuD (BCAH187_A2963).
L-Methionine <=> Methanethiol. L-Methionine + H2O <=> Methanethiol + Ammonia + 2-Oxobutanoate (R00654, EC 4.4.1.11). Catalysed by methionine-gamma-lyase: megL (BCAH187_A4789).
L-Methionine <=> L-Methionine S-oxide. L-Methionine + Thioredoxin disulfide + H2O <=> L-Methionine S-oxide + Thioredoxin (R02025, EC 1.8.4.14). Catalysed by L-methionine (R)-S-oxide reductase: BCAH187_A4788.
Cob(I)yrinate a,c diamide <=> Adenosyl cobyrinate a,c diamide. Cob(I)yrinate a,c diamide + ATP <=> Adenosyl cobyrinate a,c diamide + Triphosphate (R05220, EC 2.5.1.17). Catalysed by cob(I)alamin adenosyltransferase: BCAH187_A1639.
1-(5'-Phosphoribosyl)-5-amino-4-imidazolecarboxamide <=> 5-Amino-4-imidazolecarboxyamide. 1-(5'-Phosphoribosyl)-5-amino-4-imidazolecarboxamide + Diphosphate <=> 5-Amino-4-imidazolecarboxyamide + 5-Phospho-alpha-D-ribose 1-diphosphate (R04378, EC 2.4.2.7). Catalysed by adenine phosphoribosyltransferase: apt1.
Inosine <=> Hypoxanthine. Inosine + H2O <=> Hypoxanthine + D-Ribose (R01770, EC 3.2.2.1). Catalysed by purine nucleosidase: BCAH187_A2939, BCAH187_A3569, BCAH187_A5283, BCAH187_C0090.
Hypoxanthine <=> Adenine. Adenine + H2O <=> Hypoxanthine + Ammonia (R01244, EC 3.5.4.2). Catalysed by adenine deaminase: BCAH187_A3063.
Hypoxanthine <=> Deoxyinosine. Deoxyinosine + Orthophosphate <=> Hypoxanthine + 2-Deoxy-D-ribose 1-phosphate (R02748, EC 2.4.2.1). Catalysed by purine-nucleoside phosphorylase: BCAH187_A4219; purine-nucleoside phosphorylase: deoD.
IMP <=> Hypoxanthine. IMP + Diphosphate <=> Hypoxanthine + 5-Phospho-alpha-D-ribose 1-diphosphate (R01132, EC 2.4.2.8). Catalysed by hypoxanthine phosphoribosyltransferase: hpt, hpt2.
IMP <=> GMP. IMP + Ammonia + NADP+ <=> GMP + NADPH + H+ (R01134, EC 1.7.1.7). Catalysed by GMP reductase: guaC (BCAH187_A5640).
Dimethylallyl diphosphate <=> tRNA containing 6-isopentenyladenosine. Dimethylallyl diphosphate + tRNA adenine <=> Diphosphate + tRNA containing 6-isopentenyladenosine (R01122, EC 2.5.1.75). Catalysed by tRNA dimethylallyltransferase: miaA (BCAH187_A3764).
3-Methyl-2-oxobutanoic acid <=> L-Valine. L-Valine + H2O + NAD+ <=> 3-Methyl-2-oxobutanoic acid + Ammonia + NADH + H+ (R01434, EC 1.4.1.9). Catalysed by leucine dehydrogenase: BCAH187_A4295.
3-Methyl-2-oxobutanoic acid <=> [Dihydrolipoyllysine-residue (2-methylpropanoyl)transferase] S-(2-methylpropanoyl)dihydrolipoyllysine. 3-Methyl-2-oxobutanoic acid + Enzyme N6-(lipoyl)lysine <=> [Dihydrolipoyllysine-residue (2-methylpropanoyl)transferase] S-(2-methylpropanoyl)dihydrolipoyllysine + CO2 (R01701, EC 1.2.4.4). Catalysed by 2-oxoisovalerate dehydrogenase E1 component subunit alpha: bfmbAa; 2-oxoisovalerate dehydrogenase E1 component subunit beta: bfmbAb.
2-Oxobutanoate <=> Propanoyl-CoA. 2-Oxobutanoate + CoA <=> Propanoyl-CoA + Formate (R06987, EC 2.3.1.54). Catalysed by formate C-acetyltransferase: pfl.
2-Oxobutanoate <=> 2-(alpha-Hydroxypropyl)thiamine diphosphate. 2-Oxobutanoate + Thiamin diphosphate <=> 2-(alpha-Hydroxypropyl)thiamine diphosphate + CO2 (R10996, EC 1.2.4.4). Catalysed by 2-oxoisovalerate dehydrogenase E1 component subunit alpha: bfmbAa; 2-oxoisovalerate dehydrogenase E1 component subunit beta: bfmbAb.
2-(alpha-Hydroxypropyl)thiamine diphosphate <=> Enzyme N6-(S-propyldihydrolipoyl)lysine. 2-(alpha-Hydroxypropyl)thiamine diphosphate + Enzyme N6-(lipoyl)lysine <=> Enzyme N6-(S-propyldihydrolipoyl)lysine + Thiamin diphosphate (R10997, EC 1.2.4.4). Catalysed by 2-oxoisovalerate dehydrogenase E1 component subunit alpha: bfmbAa; 2-oxoisovalerate dehydrogenase E1 component subunit beta: bfmbAb.
(S)-3-Methyl-2-oxopentanoic acid <=> L-Isoleucine. L-Isoleucine + NAD+ + H2O <=> (S)-3-Methyl-2-oxopentanoic acid + Ammonia + NADH + H+ (R02196, EC 1.4.1.9). Catalysed by leucine dehydrogenase: BCAH187_A4295.
(S)-3-Methyl-2-oxopentanoic acid <=> [Dihydrolipoyllysine-residue (2-methylpropanoyl)transferase] S-(2-methylbutanoyl)dihydrolipoyllysine. (S)-3-Methyl-2-oxopentanoic acid + Enzyme N6-(lipoyl)lysine <=> [Dihydrolipoyllysine-residue (2-methylpropanoyl)transferase] S-(2-methylbutanoyl)dihydrolipoyllysine + CO2 (R04225, EC 1.2.4.4). Catalysed by 2-oxoisovalerate dehydrogenase E1 component subunit alpha: bfmbAa; 2-oxoisovalerate dehydrogenase E1 component subunit beta: bfmbAb.
(S)-2-Methylbutanoyl-CoA <=> [Dihydrolipoyllysine-residue (2-methylpropanoyl)transferase] S-(2-methylbutanoyl)dihydrolipoyllysine. (S)-2-Methylbutanoyl-CoA + Enzyme N6-(dihydrolipoyl)lysine <=> CoA + [Dihydrolipoyllysine-residue (2-methylpropanoyl)transferase] S-(2-methylbutanoyl)dihydrolipoyllysine (R03174, EC 2.3.1.168). Catalysed by 2-oxoisovalerate dehydrogenase E2 component (dihydrolipoyl transacylase): bfmbB.
D-Fructose <=> D-Fructose 6-phosphate. ATP + D-Fructose <=> ADP + D-Fructose 6-phosphate (R00760, EC 2.7.1.4). Catalysed by fructokinase: scrK (BCAH187_A0915).
D-Fructose 1-phosphate <=> Glycerone phosphate. D-Fructose 1-phosphate <=> Glycerone phosphate + D-Glyceraldehyde (R02568, EC 4.1.2.13). Catalysed by fructose-bisphosphate aldolase, class II: fba2.
D-Fructose 1-phosphate <=> D-Fructose 1,6-bisphosphate. ATP + D-Fructose 1-phosphate <=> ADP + D-Fructose 1,6-bisphosphate (R13203, EC 2.7.1.56). Catalysed by 1-phosphofructokinase: fruB (BCAH187_A3768).
D-Fructose <=> D-Fructose 1-phosphate. Protein N(pi)-phospho-L-histidine + D-Fructose <=> Protein histidine + D-Fructose 1-phosphate (R03232, EC 2.7.1.202). Catalysed by fructose PTS system EIIBC or EIIC component: BCAH187_A3767.
beta-D-Glucose <=> beta-D-Glucose 6-phosphate. ATP + beta-D-Glucose <=> ADP + beta-D-Glucose 6-phosphate (R01600, EC 2.7.1.2). Catalysed by glucokinase: BCAH187_A2107, glcK.
alpha-D-Glucose <=> Dextrin. Dextrin + H2O <=> D-Glucose + Dextrin (R01791, EC 3.2.1.10). Catalysed by oligo-1,6-glucosidase: malL (BCAH187_A4140).
alpha-D-Glucose 6-phosphate <=> alpha-D-Glucose. Protein N(pi)-phospho-L-histidine + D-Glucose <=> Protein histidine + alpha-D-Glucose 6-phosphate (R02738, EC 2.7.1.199). Catalysed by glucose PTS system EIICBA or EIICB component: ptsG (BCAH187_A4181).
CTP <=> CMP. CTP + H2O <=> CMP + Diphosphate (R00515, EC 3.6.1.-). Catalysed by nucleoside triphosphate pyrophosphatase: maF (BCAH187_A4588).
CMP <=> Cytidine. CMP + H2O <=> Cytidine + Orthophosphate (R00511, EC 3.1.3.5). Catalysed by 5'-nucleotidase: BCAH187_A4233; 5'-nucleotidase / UDP-sugar diphosphatase: BCAH187_A3181.
Cytidine <=> Uridine. Cytidine + H2O <=> Uridine + Ammonia (R01878, EC 3.5.4.5). Catalysed by cytidine deaminase: cdd1 (BCAH187_A2005), BCAH187_A2902, BCAH187_A3668, cdd2 (BCAH187_A4434).
Cytidine <=> Cytosine. Cytidine + Orthophosphate <=> Cytosine + alpha-D-Ribose 1-phosphate (R02296, EC 2.4.2.2). Catalysed by pyrimidine-nucleoside phosphorylase: pyn1, pyn2.
CMP <=> Cytidine. ATP + Cytidine <=> ADP + CMP (R00513, EC 2.7.1.48). Catalysed by uridine kinase: BCAH187_A3044, udk (BCAH187_A4513).
CMP <=> Cytidine. UTP + Cytidine <=> UDP + CMP (R00516). Catalysed by uridine kinase: BCAH187_A3044, udk.
CMP <=> Cytidine. GTP + Cytidine <=> GDP + CMP (R00517, EC 2.7.1.48). Catalysed by uridine kinase: BCAH187_A3044, udk.
CMP <=> Cytidine. dATP + Cytidine <=> dADP + CMP (R01548). Catalysed by uridine kinase: BCAH187_A3044, udk.
CMP <=> Cytidine. dGTP + Cytidine <=> dGDP + CMP (R02091). Catalysed by uridine kinase: BCAH187_A3044, udk.
CMP <=> Cytidine. dCTP + Cytidine <=> dCDP + CMP (R02371). Catalysed by uridine kinase: BCAH187_A3044, udk.
CMP <=> Cytidine. dUTP + Cytidine <=> dUDP + CMP (R02372). Catalysed by uridine kinase: BCAH187_A3044, udk.
CDP <=> CMP. ATP + CMP <=> ADP + CDP (R00512, EC 2.7.4.25). Catalysed by CMP/dCMP kinase: cmk (BCAH187_A1659).
dUDP <=> dUMP. ATP + dUMP <=> ADP + dUDP (R02098, EC 2.7.4.9). Catalysed by dTMP kinase: tmk.
dUMP <=> dCMP. dCMP + H2O <=> dUMP + Ammonia (R01663, EC 3.5.4.12). Catalysed by dCMP deaminase: comEB (BCAH187_A4459).
dUTP <=> UTP. UTP + Formate <=> dUTP + CO2 + H2O (R11635, EC 1.1.98.6). Catalysed by ribonucleoside-triphosphate reductase (formate): BCAH187_A3629.
CTP <=> dCTP. CTP + Formate <=> dCTP + CO2 + H2O (R11636, EC 1.1.98.6). Catalysed by ribonucleoside-triphosphate reductase (formate): BCAH187_A3629.
L-Lysine <=> (3S)-3,6-Diaminohexanoate (R00461, EC 5.4.3.2). Catalysed by lysine 2,3-aminomutase: kamA (BCAH187_A2408).
D-Lysine <=> 6-Amino-2-oxohexanoate. D-Lysine + 2-Oxo acid <=> 6-Amino-2-oxohexanoate + D-Amino acid (R02851, EC 2.6.1.21). Catalysed by D-alanine transaminase: dat1, dat2.
L-Serine <=> D-Serine (R00589, EC 5.1.1.10). Catalysed by amino-acid racemase: BCAH187_A2335, BCAH187_A4889.
D-Serine <=> Pyruvate. D-Serine <=> Pyruvate + Ammonia (R00221, EC 4.3.1.18). Catalysed by D-serine dehydratase: dsdA (BCAH187_A1907).
L-Serine <=> Dehydroalanine. L-Serine <=> Dehydroalanine + H2O (R00590, EC 4.3.1.17). Catalysed by L-serine dehydratase: sdaAA2, sdaAB2.
L-Serine <=> 5,10-Methylenetetrahydromethanopterin. L-Serine + 5,6,7,8-Tetrahydromethanopterin <=> 5,10-Methylenetetrahydromethanopterin + Glycine + H2O (R09099, EC 2.1.2.1). Catalysed by glycine hydroxymethyltransferase: glyA.
D-Glycerate <=> 2-Hydroxy-3-oxopropanoate. D-Glycerate + NAD+ <=> 2-Hydroxy-3-oxopropanoate + NADH + H+ (R01745, EC 1.1.1.60). Catalysed by 2-hydroxy-3-oxopropionate reductase: BCAH187_A2454.
D-Glycerate <=> 2-Hydroxy-3-oxopropanoate. D-Glycerate + NADP+ <=> 2-Hydroxy-3-oxopropanoate + NADPH + H+ (R01747, EC 1.1.1.60). Catalysed by 2-hydroxy-3-oxopropionate reductase: BCAH187_A2454.
Chitin <=> N-Acetyl-D-glucosamine. Chitin + H2O <=> N-Acetyl-D-glucosamine + Chitin (R01206, EC 3.2.1.14). Catalysed by chitinase: BCAH187_A0498, chi36 (BCAH187_A3775).
Chitin <=> Chitosan. Chitin + n H2O <=> Chitosan + n Acetate (R02333, EC 3.5.1.41). Catalysed by chitin deacetylase: BCAH187_A1959.
Chitin <=> Chitobiose. Chitin + H2O <=> Chitobiose + Chitin (R02334, EC 3.2.1.14). Catalysed by chitinase: BCAH187_A0498, chi36.
Uroporphyrinogen I <=> Coproporphyrinogen I. Uroporphyrinogen I <=> Coproporphyrinogen I + 4 CO2 (R04972, EC 4.1.1.37). Catalysed by uroporphyrinogen decarboxylase: hemE.
Heme <=> Heme O. Heme + H2O + trans,trans-Farnesyl diphosphate <=> Heme O + Diphosphate (R07411, EC 2.5.1.141). Catalysed by heme o synthase: BCAH187_A4063.
Heme O <=> Heme A. Heme O + H2O + 2 Acceptor <=> Heme A + 2 Reduced acceptor (R07412, EC 1.17.99.9). Catalysed by heme a synthase: ctaA (BCAH187_A4064).
L-Proline <=> Hydroxyproline. L-Proline + 2-Oxoglutarate + Oxygen <=> Hydroxyproline + Succinate + CO2 (R01252, EC 1.14.11.2). Catalysed by prolyl 4-hydroxylase: BCAH187_A4367.
Hydroxyproline <=> L-1-Pyrroline-3-hydroxy-5-carboxylate. Hydroxyproline + NAD+ <=> L-1-Pyrroline-3-hydroxy-5-carboxylate + NADH + H+ (R03291, EC 1.5.1.2). Catalysed by pyrroline-5-carboxylate reductase: BCAH187_A0240, proC1, proC2, proC3.
Hydroxyproline <=> L-1-Pyrroline-3-hydroxy-5-carboxylate. Hydroxyproline + NADP+ <=> L-1-Pyrroline-3-hydroxy-5-carboxylate + NADPH + H+ (R03293, EC 1.5.1.2). Catalysed by pyrroline-5-carboxylate reductase: BCAH187_A0240, proC1, proC2, proC3.
L-Proline <=> D-Proline (R01255, EC 5.1.1.4). Catalysed by proline racemase: BCAH187_A1082, BCAH187_A2885.
alpha-D-Ribose 1-phosphate <=> D-Ribose 5-phosphate (R01057, EC 5.4.2.2, 5.4.2.7). Catalysed by phosphoglucomutase: BCAH187_A5064; phosphopentomutase: deoB (BCAH187_A4220).
UMP <=> UTP. UTP + H2O <=> UMP + Diphosphate (R00662, EC 3.6.1.-). Catalysed by nucleoside triphosphate pyrophosphatase: maF.
UMP <=> Uridine. UMP + H2O <=> Uridine + Orthophosphate (R00963, EC 3.1.3.5). Catalysed by 5'-nucleotidase: BCAH187_A4233; 5'-nucleotidase / UDP-sugar diphosphatase: BCAH187_A3181.
UMP <=> Uracil. UMP + Diphosphate <=> Uracil + 5-Phospho-alpha-D-ribose 1-diphosphate (R00966, EC 2.4.2.9). Catalysed by uracil phosphoribosyltransferase: upp (BCAH187_A5493); pyrimidine operon attenuation protein / uracil phosphoribosyltransferase: pyrR (BCAH187_A3942).
UMP <=> Uridine. UTP + Uridine <=> UDP + UMP (R00967). Catalysed by uridine kinase: BCAH187_A3044, udk.
UMP <=> Uridine. GTP + Uridine <=> GDP + UMP (R00968, EC 2.7.1.48). Catalysed by uridine kinase: BCAH187_A3044, udk.
UMP <=> Uridine. ITP + Uridine <=> IDP + UMP (R00970). Catalysed by uridine kinase: BCAH187_A3044, udk.
UMP <=> Uridine. dGTP + Uridine <=> dGDP + UMP (R01880). Catalysed by uridine kinase: BCAH187_A3044, udk.
UMP <=> Uridine. dTTP + Uridine <=> dTDP + UMP (R02097). Catalysed by uridine kinase: BCAH187_A3044, udk.
UMP <=> Uridine. dCTP + Uridine <=> dCDP + UMP (R02327). Catalysed by uridine kinase: BCAH187_A3044, udk.
UMP <=> Uridine. dUTP + Uridine <=> dUDP + UMP (R02332). Catalysed by uridine kinase: BCAH187_A3044, udk.

Name of this pathway: Metabolic pathways - Bacillus cereus AH187
KEGG pathway bcr01100
